Path2Models BMID000000140376: Streptomycin biosynthesis
Organism: Rickettsia rickettsii str. Arizona
2 reactions and 2 genes.
The model assigns no subsystems; reactions are grouped by the KEGG pathway of their KEGG reaction, so a group may be only a fragment of its pathway. Arrows are two-way because the pipeline did not curate directions.

1. 1D-myo-Inositol 3-phosphate phosphohydrolase, EC 3.1.3.25
   H2O + 1D-myo-inositol 3-phosphate(2-) <-> myo-inositol + phosphate  (intracellular)
   Genes: RPO_01830

2. dTDP-6-deoxy-L-talose:NADP+ 4-oxidoreductase, EC 1.1.1.133, 1.1.1.134
   H(+) + dTDP-4-dehydro-6-deoxy-L-mannose(2-) + NADPH <-> NADP(+) + dTDP-6-deoxy-beta-L-mannose  (intracellular)
   Genes: RPO_02580

Genes: RPO_01830, RPO_02580